1254.353 (emmamglass/ProbioticsAndWomensHealth), a genome-scale metabolic model of Pediococcus acidilactici: subsystems with one or two reactions
The model file names no subsystems; reactions are grouped by the subsystem or pathway that their identifiers have in BiGG, VMH, KEGG or MetaCyc, so a group may be only a fragment of its pathway.
The model names genes by KEGG entries, such as lagg:B0E33_10030. These are probably homologs, not this organism's own genes.

Styrene degradation
- Acrylamide + H2O -> NH3 + Acrylate in the cytosol. Acrylamidase (EC 3.5.1.4), encoded by lagg:B0E33_10030 or paci:A4V11_10085 or vei:Veis_0353.
- 3-Vinylcatechol + O2 -> 2-Hydroxy-6-oxoocta-2,4,7-trienoate + H+ in the cytosol. rxn03704 (EC 1.13.11.2), encoded by axl:AXY_05410.

lactose degradation II
- 3-Ketolactose + H2O <-> beta-D-Glucose + 3-Keto-beta-D-galactose in the cytosol. 3-Ketolactose Hydrolase (EC 3.2.1.23), encoded by psty:BFS30_26945 or grc:GI584_08315 or paci:A4V11_00545 or lrs:PX52LOC_03356 or paci:A4V11_00540.

Sphingolipid metabolism
- LacCer + H2O <-> alpha-D-Galactose + Glucocerebroside in the cytosol. R06099 (EC 3.2.1.23), encoded by psty:BFS30_26945 or grc:GI584_08315 or paci:A4V11_00545 or lrs:PX52LOC_03356 or paci:A4V11_00540.
- Cerebroside + 5-acetamido-3,5-dideoxy-D-glycero-beta-D-galacto-non-2-ulopyranosonate <-> GM4 + H2O in the cytosol. Acylneuraminyl hydrolase (EC 3.2.1.18), encoded by tpyo:X956_00875.

Citrate cycle (TCA cycle)
- Q + Succinate <-> Fumarate + QH2 in the cytosol. Complex_II (EC 1.3.5.1), encoded by lpd:AYR62_15150 or paci:A4V11_08370 or brb:EH207_08070 or lbq:CKQ53_17280 or ree:electrica_02340.
- L-Malate <-> H2O + Fumarate in the cytosol. Fumarate Hydratase (EC 4.2.1.2), encoded by paci:A4V11_05505.

Biosynthesis of ansamycins
- ribose-5-phosphate + Aminofructose 6-phosphate <-> Iminoerythrose 4-phosphate + Sedoheptulose7-phosphate in the cytosol. 1-deoxy-1-imino-D-erythrose 4-phosphate synthase (EC 2.2.1.1), encoded by apv:Apar_0129.

Limonene and pinene degradation
- (4S,7R)-4-Isopropenyl-7-methyl-2-oxo-oxepanone + H2O -> (3S)-6-Hydroxy-3-isopropenyl-heptanoate + H+ in the cytosol. 4-isopropenyl-7-methyloxepan-2-one lactonohydrolase (EC 3.1.1.83), encoded by lmoi:VV02_08280 or lmoi:VV02_16325.
- Perillyl alcohol + NAD <-> Perillaldehyde + NADH + H+ in the cytosol. Perillyl-alcohol:NAD+ oxidoreductase (EC 1.1.1.144), encoded by ag:AAC25032.

Caprolactam degradation
- 2-Oxepanone + H2O -> 6-Hydroxyhexanoate + H+ in the cytosol. epsilon-Caprolactone lactonohydrolase (EC 3.1.1.-, 3.1.1.17), encoded by lmoi:VV02_08280 or lmoi:VV02_16325.

Chlorocyclohexane and chlorobenzene degradation
- Chloroacetic acid + H2O <-> Cl- + Glycolate + H+ in the cytosol. Chloroacetic acid halidohydrolase (EC 3.8.1.2, 3.8.1.3), encoded by marr:BKP56_05570 or pib:BBD41_13345 or paci:A4V11_05530.
- 4-Chlorocatechol + O2 -> 5-Chloro-2-hydroxymuconic semialdehyde + H+ in the cytosol. rxn03706 (EC 1.13.11.2), encoded by axl:AXY_05410.

molybdenum cofactor biosynthesis
- Molybdate + 5'-O-{[({[(5aR,8R,9aR)-2-amino-4-oxo-6-sulfanyl-7-sulfido-3,5,5a,8,9a,10-hexahydro-4H-pyrano[3,2-g]pteridin-8-yl]methoxy}phosphinato)oxy]phosphinato}adenosine + H+ <-> Mo-molybdopterin + H2O + AMP in the cytosol. Adenylyl-Molybdopterin:Molybdate Molybdate Transferase (Amp-Forming) (EC 2.10.1.1), encoded by iva:Isova_2221 or aai:AARI_04680.

Toluene degradation
- Phenylcarbinol + NAD <-> Benzaldehyde + NADH + H+ in the cytosol. Aromatic Alcohol:Nad+ Oxidoreductase (EC 1.1.1.90), encoded by paci:A4V11_00520.

Biosynthesis of unsaturated fatty acids
- 3-Oxostearoyl-CoA + NADPH + H+ <-> 3-Hydroxystearoyl-CoA + NADP in the cytosol. rxn07573 (EC 1.1.1.-), encoded by paci:A4V11_01230 or efa:EF1667 or pfg:AB870_20875 or paci:A4V11_01485 or hyh:D3Y59_07045 or paci:A4V11_03335.

mannosylfructose biosynthesis
- GDP-mannose + 6-O-phosphonato-beta-D-fructofuranose <-> Mannosylfructose 6-phosphate + GDP in the cytosol. GDP-mannose: D-fructose-6-phosphate 2-alpha-D-mannosyltransferase (EC 2.4.1.246), encoded by phm:PSMK_07010.

N-Glycan biosynthesis
- Dolichyl phosphate + H+ + GDP-mannose <-> Dolichyl phosphate D-mannose + GDP in the cytosol. GDPmannose:dolichyl-phosphate O-beta-D-mannosyltransferase (EC 2.4.1.83), encoded by bpip:BPP43_03750 or fnu:FN1094 or sih:SiH_2072.

cyanate degradation
- H+ + H2CO3 <-> H2O + CO2 in the cytosol. Carbonic acid hydro-lyase (EC 4.2.1.1), encoded by sesp:BN6_68130 or fbt:D770_02950 or paci:A4V11_02505.

Taurine and hypotaurine metabolism
- ATP + Acetate <-> ADP + Acetylphosphate in the cytosol. Acetate Kinase (Ec:2.7.2.1) (EC 2.7.2.15), encoded by achr:C2U31_11105 or paci:A4V11_08400 or paci:A4V11_08160 or paci:A4V11_06705.
- Phosphate + Acetyl-CoA <-> CoA + Acetylphosphate in the cytosol. Acetyl-Coa:Phosphate Acetyltransferase (EC 2.3.1.8), encoded by paci:A4V11_08405 or rtg:NCTC13098_06494.

Aminoacyl-tRNA biosynthesis
- Glu-tRNA(Gln) + H2O + ATP + L-Glutamine <-> Gln-tRNA(Gln) + ADP + Phosphate + L-Glutamate + H+ in the cytosol. Glu-Trna(Gln):L-Glutamine Amido-Ligase(Adp-Forming) (EC 6.3.5.7), encoded by paci:A4V11_04040 or paci:A4V11_04035 or mten:GWK48_02210 or paci:A4V11_04045.
- Asn-tRNA(Asn) + ADP + Phosphate + L-Glutamate + 2 H+ <-> Asp-tRNA(Asn) + H2O + ATP + L-Glutamine in the cytosol. Asp-tRNA(Asn):L-glutamine amido-ligase (ADP-forming) (EC 6.3.5.6), encoded by paci:A4V11_04040 or paci:A4V11_04035 or paci:A4V11_04045.

S-methyl-5'-thioadenosine degradation III
- H2O + H+ + 5-Methylthioadenosine <-> 5'-Deoxy-5'-methylthioinosine + NH3 in the cytosol. S-Methyl-5'-Thioadenosine Amidohydrolase (EC 3.5.4.31), encoded by paci:A4V11_00120.

Lipoic acid metabolism
- (R)-Lipoic acid + ATP -> PPi + Lipoyl-AMP in the cytosol. ATP:lipoate adenylyltransferase (EC 2.7.7.63), encoded by paci:A4V11_06380.
- Lipoyl-AMP + Apoprotein <-> Protein N6-(lipoyl)lysine + AMP + 2 H+ in the cytosol. rxn07585 (EC 2.7.7.63), encoded by paci:A4V11_06380.

Metabolism of xenobiotics by cytochrome P450
- Chloral hydrate + NADH + H+ <-> Trichloroethanol + H2O + NAD in the cytosol. Trichloroethanol:NAD+ oxidoreductase (EC 1.1.1.1), encoded by efl:EF62_0496 or efa:EF0111 or wko:WKK_04440 or paci:A4V11_05065 or reh:H16_B1699.

Chloroalkane and chloroalkene degradation
- cis-3-Chloro-2-propene-1-ol + NAD <-> cis-3-Chloroallyl aldehyde + NADH + H+ in the cytosol. cis-3-Chloro-2-propene-1-ol:NAD+ oxidoreductase (EC 1.1.1.1), encoded by efl:EF62_0496 or efa:EF0111 or wko:WKK_04440 or paci:A4V11_05065 or reh:H16_B1699.

Naphthalene degradation
- (2-Naphthyl)methanol + NAD <-> 2-Naphthaldehyde + NADH + H+ in the cytosol. Alcohol:Nad+ Oxidoreductase (EC 1.1.1.1), encoded by efl:EF62_0496 or efa:EF0111 or wko:WKK_04440 or paci:A4V11_05065 or reh:H16_B1699.
- 1-Naphthalenemethanol + NAD <-> 1-Naphthaldehyde + NADH + H+ in the cytosol. 1-Hydroxymethylnaphthalene:Nad+ Oxidoreductase (EC 1.1.1.1), encoded by efl:EF62_0496 or efa:EF0111 or wko:WKK_04440 or paci:A4V11_05065 or reh:H16_B1699.

Retinol metabolism
- Retinol + NAD <-> Retinal + NADH + H+ in the cytosol. Retinol Dehydrogenase (EC 1.1.1.1, 1.1.1.105), encoded by efl:EF62_0496 or efa:EF0111 or wko:WKK_04440 or paci:A4V11_05065 or reh:H16_B1699.

glycerol degradation V
- Glycerone + Phosphoenolpyruvate -> Pyruvate + Glycerone-phosphate in the cytosol. Phosphoenolpyruvate:glycerone phosphotransferase (EC 2.7.1.121), encoded by paci:A4V11_05800 or paci:A4V11_05795 or paci:A4V11_05790 or ncn:BZZ01_32640 or mmed:Mame_02107 or acta:C1701_17790.

pyruvate fermentation to acetate and lactate I
- NAD + CoA + Pyruvate <-> NADH + CO2 + Acetyl-CoA in the cytosol. Pyruvate Dehydrogenase (EC 1.2.1.-, 1.2.1.M10, 1.2.4.1), encoded by paci:A4V11_06375 or paci:A4V11_06365 or paci:A4V11_06370 or paci:A4V11_06360.

trehalose degradation I (low osmolarity)
- H2O + Trehalose 6-phosphate <-> beta-D-Glucose + beta-D-Glucose 6-phosphate in the cytosol. R06113 (EC 3.2.1.122, 3.2.1.93), encoded by ppen:T256_08905.

Butirosin and neomycin biosynthesis
- NAD + FMNH2 <-> NADH + FMN + H+ in the cytosol. FMNH2:NAD+ oxidoreductase (EC 1.5.1.-, 1.5.1.29, 1.5.1.39), encoded by lje:BUE77_07795 or lde:LDBND_1905.
- NADPH + FMN + H+ <-> NADP + FMNH2 in the cytosol. FMN reductase (EC 1.5.1.-, 1.5.1.29, 1.5.1.38), encoded by paci:A4V11_02485.

superpathway of (Kdo)2-lipid A biosynthesis
- D-Ribulose5-phosphate <-> D-Arabinose5-phosphate in the cytosol. D-Arabinose-5-Phosphate Aldose-Ketose-Isomerase (EC 5.3.1.13), encoded by ccz:CCALI_00986.

Sulfur metabolism
- Alkanesulfonate + O2 + FMNH2 <-> Sulfite + H2O + FMN + RCHO in the cytosol. alkanesulfonate, reduced-FMN:oxygen oxidoreductase (EC 1.14.14.5), encoded by pam:PANA_1376.
- H2O + 3-phosphoadenylylsulfate -> Phosphate + APS in the cytosol. 3'-Phospho-5'-Adenylyl Sulfate 3'-Phosphohydrolase (EC 3.1.3.7), encoded by paci:A4V11_03260 or chm:B842_08015.

Synthesis and degradation of ketone bodies
- H2O + Acetyl-CoA + Acetoacetyl-CoA -> HMG-CoA + CoA + H+ in the cytosol. Hydroxymethylglutaryl Coa Synthase, Mitochondrial (EC 2.3.3.10, 4.1.3.5), encoded by paci:A4V11_01280.

Biosynthesis of type II polyketide products
- Plicamycin -> 4'-keto-mithramycin + 2 H+ in the cytosol. R09354, encoded by ag:CAK50787.

base-degraded thiamine salvage
- NH3 + Toxopyrimidine -> (4-amino-2-methylpyrimidin-5-yl)methanaminium + H2O + H+ in the cytosol. 4-amino-5-aminomethyl-2-methylpyrimidine aminohydrolase (EC 3.5.99.2), encoded by paci:A4V11_09610.

superpathway of cytosolic glycolysis (plants), pyruvate dehydrogenase and TCA cycle
- NAD + CoA + 2-Oxoglutarate <-> Succinyl-CoA + NADH + CO2 in the cytosol. 2-Oxoglutarate dehydrogenase complex (EC 1.2.1.M9, 1.2.4.2, 1.8.1.4), encoded by paci:A4V11_06360.

enterobacterial common antigen biosynthesis
- UDP-N-acetylglucosamine + Undecaprenylphosphate <-> Undecaprenyl diphospho N-acetyl-glucosamine + UMP in the cytosol. Udp-N-Acetyl-D-Glucosamine:Undecaprenyl-Phosphate N-Acetyl-D-Glucosamine Phosphotransferase (EC 2.7.8.33), encoded by paci:A4V11_08905.

Histidine metabolism
- L-histidinol-phosphate + H2O -> L-Histidinol + Phosphate in the cytosol. HISTIDPHOS-RXN (EC 3.1.3.15), encoded by paci:A4V11_07315.
- phosphoribulosylformimino-AICAR-phosphate + L-Glutamine -> D-erythro-imidazol-glycerol-phosphate + L-Glutamate + H+ + AICAR in the cytosol. GLUTAMIDOTRANS-RXN (EC 2.4.2.-, 4.1.3.-, 4.3.2.10), encoded by rsy:RSUY_05230.

beta-Alanine metabolism
- 3-Hydroxypropanoyl-CoA <-> Acrylyl-CoA + H2O in the cytosol. 3-Hydroxypropionyl-CoA hydro-lyase (EC 4.2.1.116, 4.2.1.17), encoded by dex:HWD60_13890.

unsaturated, even numbered fatty acid beta-oxidation
- 3-Hydroxybutanoyl-CoA <-> H2O + Crotonyl-CoA in the cytosol. Atech2 (EC 4.2.1.119, 4.2.1.17, 4.2.1.55), encoded by dex:HWD60_13890.

Cyanoamino acid metabolism
- H2O + (R)-Prunasin <-> Mandelonitrile + ALPHA-D-GLUCOSE in the cytosol. (R)-Prunasin beta-D-glucohydrolase (EC 3.2.1.118), encoded by paci:A4V11_00070 or now:GBF35_11770.
- (R)-Prunasin + ALPHA-D-GLUCOSE <-> (R)-Amygdalin + H2O in the cytosol. amygdalin beta-glucosidase (EC 3.2.1.117), encoded by paci:A4V11_00070 or now:GBF35_11770.

Phenylpropanoid biosynthesis
- beta-D-Glucosyl-2-coumarinate + H2O <-> 2-Coumarinate + beta-D-Glucose in the cytosol. Beta-D-Glucosyl-2-Coumarinate Glucohydrolase (EC 3.2.1.21), encoded by paci:A4V11_00070 or now:GBF35_11770.

ribose phosphorylation
- Ribose <-> beta-D-Ribofuranose in the cytosol. D-Ribose Pyranase (EC 5.-.-.-, 5.4.99.-, 5.4.99.62), encoded by paci:A4V11_05920.

Lysine degradation
- 5-Oxopentanoate + H2O + NAD <-> Glutarate + NADH + 2 H+ in the cytosol. glutarate-semialdehyde:NAD+ oxidoreductase (EC 1.2.1.20), encoded by paci:A4V11_06700.
- NAD + Butyryl-CoA <-> NADH + H+ + Crotonyl-CoA in the cytosol. Crotonyl-Coa Reductase (Nad+) (EC 1.3.1.44, 1.3.8.1), encoded by paci:A4V11_08180.

4-aminophenol degradation
- p-Aminophenol + H2O + H+ <-> NH3 + Quinol in the cytosol. benzene-1,4-diol synthase (EC 3.5.4.-), no gene assigned.

Tropane, piperidine and pyridine alkaloid biosynthesis
- L-Lysine + H2O + NAD <-> Allysine + NADH + NH3 + H+ in the cytosol. L-Lysine:NAD+ 6-oxidoreductase (deaminating) (EC 1.4.1.18), no gene assigned.

nitrate reduction I (denitrification)
- Nitrite [extracellular] + Nitrate [extracellular] <-> Nitrate [cytosol] + Nitrite [cytosol]. Trans-Rxn0-239.Cp, no gene assigned.

indole-3-acetate degradation
- NADH-P-OR-NOP + O2 + 3 H+ + Anthranilate <-> NAD(P)+ + CO2 + NH3 + Catechol in the cytosol. Anthranilate Hydroxylase (EC 1.14.12.1), no gene assigned.

iron reduction and absorption
- 2 Fe2+ [extracellular] <-> 2 Fe2+ [cytosol]. RXN-9458.ce, no gene assigned.

L-lysine biosynthesis I
- Pyruvate + L-Aspartate4-semialdehyde -> Dihydrodipicolinate + 2 H2O + H+ in the cytosol. L-Aspartate-4-Semialdehyde Hydro-Lyase (Adding Pyruvate And Cyclizing) (EC 4.2.1.52), no gene assigned.

orthanilate degradation
- (2Z,4E)-2-hydroxyhexa-2,4-dienedioate <-> (3E)-2-oxohex-3-enedioate in the cytosol. RXN-13120, no gene assigned.

rubber biosynthesis
- Isopentenyldiphosphate + Farnesyldiphosphate -> trans,trans,cis-Geranylgeranyl diphosphate + PPi + H+ in the cytosol. Farnesyl Diphosphate:Isopentenyl Diphosphate Farnesyl Cistransferase (EC 2.5.1.-), no gene assigned.

2-amino-3-carboxymuconate semialdehyde degradation to glutaryl-CoA
- NAD + 2-Oxoadipate <-> NADH + H+ + (3E)-2-oxohex-3-enedioate in the cytosol. rxn44063_c, no gene assigned.

poly(ribitol phosphate) wall teichoic acid biosynthesis I (B. subtilis)
- Undecaprenyl diphospho N-acetyl-glucosamine + UDP-N-acetyl-D-mannosamine <-> N-Acetyl-beta-D-mannosaminyl-1,4-N-acetyl-D- glucosaminyldiphosphoundecaprenol + UDP in the cytosol. Udp-N-Acetyl-D-Mannosamine:N-Acetyl-Beta-D-Glucosaminyldiphosphoundecaprenol Beta-1,4-N-Acetylmannosaminyltransferase (EC 2.4.1.187), no gene assigned.

nitrate reduction V (assimilatory)
- 4 H+ + Nitrite + 3 NADH-P-OR-NOP <-> 2 H2O + NH3 + 3 NAD(P)+ in the cytosol. Nitrite reductase (NAD(P)H) (EC 1.7.1.4), no gene assigned.

toluene degradation IV (aerobic) (via catechol)
- H2O + NAD + 2-Hydroxymuconic semialdehyde <-> NADH + 2 H+ + (2Z,4E)-2-hydroxyhexa-2,4-dienedioate in the cytosol. rxn40789_c (EC 1.2.1.85), no gene assigned.

Bisphenol degradation
- H2O + 4-Hydroxyphenylacetate <-> Acetate + Quinol in the cytosol. aryl-ester hydrolase (EC 3.1.1.-, 3.1.1.2), no gene assigned.

L-methionine biosynthesis IV (archaea)
- 3 H+ + H2S + L-Aspartate4-semialdehyde + 2 Reduced-ferredoxins <-> H2O + Homocysteine + 2 Oxidized-ferredoxins in the cytosol. rxn41427_c (EC 2.8.1.m), no gene assigned.

L-lysine degradation XI (mammalian)
- H2O + Allysine + NAD(P)+ <-> 2 H+ + L-2-Aminoadipate + NADH-P-OR-NOP in the cytosol. L-Alpha-Aminoadipate Delta-Semialdehyde:Nad+ Oxidoreductase (EC 1.2.1.31), no gene assigned.

superpathway of branched chain amino acid biosynthesis
- L-Threonine <-> H2O + 2-Aminobut-2-enoate in the cytosol. rxn45899_c, no gene assigned.

hydrogen production I
- NAD + 2 H2 + 2 Oxidized-ferredoxins <-> NADH + 3 H+ + 2 Reduced-ferredoxins in the cytosol. bifurcating [FeFe] hydrogenase (EC 1.12.1.4), no gene assigned.

archaetidylserine and archaetidylethanolamine biosynthesis
- (2S)-2,3-bis{[(3R,7R,11R)-3,7,11,15-tetramethylhexadecyl]oxy}propyl phosphate + 16 Oxidized-ferredoxins <-> 2,3-Bis-O-(geranylgeranyl)glycerol 1-phosphate + 16 H+ + 16 Reduced-ferredoxins in the cytosol. rxn45744_c, no gene assigned.
- 8 NAD(P)+ + (2S)-2,3-bis{[(3R,7R,11R)-3,7,11,15-tetramethylhexadecyl]oxy}propyl phosphate <-> 8 H+ + 2,3-Bis-O-(geranylgeranyl)glycerol 1-phosphate + 8 NADH-P-OR-NOP in the cytosol. rxn46348_c (EC 1.3.1.101), no gene assigned.

nitrite-dependent anaerobic methane oxidation
- 2 NO <-> O2 + N2 in the cytosol. R09996, no gene assigned.

nitrogen fixation II (flavodoxin)
- H2O + ATP + 7 H+ + N2 + 6 Reduced-flavodoxins <-> ADP + Phosphate + 2 NH3 + 6 Oxidized-flavodoxins in the cytosol. Reduced Flavodoxin:Dinitrogen Oxidoreductase (Atp-Hydrolysing) (EC 1.19.6.1), no gene assigned.